formaldehyde assimilation III (dihydroxyacetone cycle) in Ectocarpus
Subsystem of 16bestgem Ectocarpus sp7, a genome-scale metabolic model of Ectocarpus. It holds 11 reactions and 56 genes.

reaction | equation | compartment | EC | gene rule | PMID
1,6-Diphosphofructose aldolase | β-D-fructofuranose 1,6-bisphosphate <=> D-glyceraldehyde 3-phosphate + glycerone phosphate | cytosol | - | (Ec_24_003050_2 and Ec_24_003050_1) or (Ec_15_002130_1 and Ec_15_002130_2) or (Ec_10_000880_1) or (Ec_04_002810_1) or (Ec_01_008040_1) or (Ec_28_003140_1) or (Ec_26_000120_1 and Ec_26_000120_2) or (Ec_10_004980_1) or (Ec_14_001680_1) or (Ec_24_003050_1) or (Ec_15_002130_1) or (Ec_26_000120_1) or (Ec_15_002130_2) or (Ec_10_004980_1 and Ec_14_001680_1) or (Ec_24_000970_1) or (Ec_15_003030_1) | -
D-Glyceraldehyde-3-phosphate ketol-isomerase | D-glyceraldehyde 3-phosphate <=> glycerone phosphate | cytosol | - | (Ec_08_000500_1) or (Ec_24_000360_1) or (Ec_03_002790_1) or (Ec_08_002400_1) | -
Sedoheptulose-7-phosphate:D-glyceraldehyde-3-phosphate | D-sedoheptulose 7-phosphate + D-glyceraldehyde 3-phosphate <=> D-ribose 5-phosphate + D-xylulose 5-phosphate | cytosol | - | (Ec_15_004230_1) or (Ec_01_006320_1) or (Ec_15_004400_1) or (Ec_20_002600_1) or (Ec_23_002710_1) | -
D-Ribose-5-phosphate ketol-isomerase | D-ribose 5-phosphate <=> D-ribulose 5-phosphate | cytosol | - | (Ec_06_003080_1) or (Ec_08_003540_1) or (Ec_12_002020_1) | -
D-Ribulose-5-phosphate 3-epimerase | D-ribulose 5-phosphate <=> D-xylulose 5-phosphate | cytosol | - | (Ec_27_003930_1) or (Ec_07_002390_1) or (Ec_27_003930_1 and Ec_07_002390_1) or (Ec_06_008860_1) | -
D-Fructose 6-phosphate:D-glyceraldehyde-3-phosphate glycolaldehyde transferase | D-erythrose 4-phosphate + D-xylulose 5-phosphate <=> β-D-fructofuranose 6-phosphate + D-glyceraldehyde 3-phosphate | cytosol | - | (Ec_15_004230_1) or (Ec_15_004400_1) or (Ec_01_006320_1) or (Ec_20_002600_1) or (Ec_23_002710_1) | -
Sedoheptulose-7-phosphate:D-glyceraldehyde-3-phosphate | D-sedoheptulose 7-phosphate + D-glyceraldehyde 3-phosphate <=> β-D-fructofuranose 6-phosphate + D-erythrose 4-phosphate | cytosol | - | (Ec_06_003940_1 and Ec_01_002780_1) or (Ec_01_002780_1) or (Ec_06_003940_1) | -
D-Glyceraldehyde-3-phosphate:NAD+ oxidoreductase(phosphorylating) | D-glyceraldehyde 3-phosphate + phosphate + NAD+ <=> H+ + 3-phospho-D-glyceroyl phosphate + NADH | cytosol | - | (Ec_08_002770_1) or (Ec_21_000250_1) or (Ec_08_000500_1) or (Ec_25_003550_2 and Ec_25_003550_3 and Ec_25_003550_1) or (Ec_12_003750_1) or (Ec_19_001850_1) or (Ec_24_000360_1) or (Ec_25_003550_2 and Ec_25_003550_3 and Ec_08_000500_1 and Ec_25_003550_1) | -
ATP:3-phospho-D-glycerate 1-phosphotransferase | 3-phospho-D-glycerate + ATP <=> 3-phospho-D-glyceroyl phosphate + ADP | cytosol | - | (Ec_01_001350_1) or (Ec_14_000760_1) or (Ec_08_002400_1) or (Ec_21_004220_1) or (Ec_09_003390_1) or (Ec_16_003950_1) or (Ec_01_008520_1) or (Ec_21_005710_1) or (Ec_01_001350_1 and Ec_21_005710_1) or (Ec_08_002400_1 and Ec_12_004530_1 and Ec_12_004550_1) | -
fructose 1,6-bisphosphate 1-phosphatase | β-D-fructofuranose 1,6-bisphosphate + H2O => β-D-fructofuranose 6-phosphate + phosphate | cytosol | - | (Ec_17_003090_1) or (Ec_26_003040_1) or (Ec_12_004070_1) or (Ec_04_004710_1) or (Ec_21_001790_1) or (Ec_14_005760_1) or (Ec_22_000360_1) or (Ec_06_004200_1) or (Ec_04_004710_1 and Ec_12_004070_1) | -
ATP:glycerone phosphotransferase | dihydroxyacetone + ATP => H+ + glycerone phosphate + ADP | cytosol | - | Ec_18_002130_1 | -

Genes: Ec_15_004230_1, Ec_01_006320_1, Ec_15_004400_1, Ec_20_002600_1, Ec_23_002710_1, Ec_24_003050_2, Ec_24_003050_1, Ec_15_002130_1, Ec_15_002130_2, Ec_10_000880_1, Ec_04_002810_1, Ec_01_008040_1, Ec_28_003140_1, Ec_26_000120_1, Ec_26_000120_2, Ec_10_004980_1, Ec_14_001680_1, Ec_24_000970_1, Ec_15_003030_1, Ec_17_003090_1, Ec_26_003040_1, Ec_12_004070_1, Ec_04_004710_1, Ec_21_001790_1, Ec_14_005760_1, Ec_22_000360_1, Ec_06_004200_1, Ec_08_002770_1, Ec_21_000250_1, Ec_08_000500_1, Ec_25_003550_2, Ec_25_003550_3, Ec_25_003550_1, Ec_12_003750_1, Ec_19_001850_1, Ec_24_000360_1, Ec_18_002130_1, Ec_01_001350_1, Ec_14_000760_1, Ec_08_002400_1, Ec_21_004220_1, Ec_09_003390_1, Ec_16_003950_1, Ec_01_008520_1, Ec_21_005710_1, Ec_12_004530_1, Ec_12_004550_1, Ec_06_003080_1, Ec_08_003540_1, Ec_12_002020_1, Ec_27_003930_1, Ec_07_002390_1, Ec_06_008860_1, Ec_06_003940_1, Ec_01_002780_1, Ec_03_002790_1